Purine and Pyrimidine Biosynthesis in Mycobacterium icosiumassiliensis 8WA6
Subsystem of EMBL GEMs Mycobacterium icosiumassiliensis 8WA6, a genome-scale metabolic model of Mycobacterium icosiumassiliensis 8WA6. It holds 20 reactions and 21 genes.
The model file names no subsystems; reactions are grouped by the subsystem or pathway that their identifiers have in BiGG, VMH, KEGG or MetaCyc, so a group may be only a fragment of its pathway.

1. Adenylosuccinate synthase (ADSS), EC 6.3.4.4
   L-Aspartate + GTP + IMP -> N6-(1,2-Dicarboxyethyl)-AMP + GDP + 2 H+ + Phosphate  (cytosol)
   Genes: WP_067968212.1

2. Adenylsuccinate lyase (ADSL1r), EC 4.3.2.2
   N6-(1,2-Dicarboxyethyl)-AMP <-> AMP + Fumarate  (cytosol)
   Genes: WP_067976047.1

3. Adenylosuccinate lyase (ADSL2r), EC 4.3.2.2
   (S)-2-[5-Amino-1-(5-phospho-D-ribosyl)imidazole-4-carboxamido]succinate <-> 5-Amino-1-(5-Phospho-D-ribosyl)imidazole-4-carboxamide + Fumarate  (cytosol)
   Genes: WP_067976047.1

4. Phosphoribosylaminoimidazolecarboxamide formyltransferase (AICART), EC 2.1.2.3
   10-Formyltetrahydrofolate + 5-Amino-1-(5-Phospho-D-ribosyl)imidazole-4-carboxamide <-> 5-Formamido-1-(5-phospho-D-ribosyl)imidazole-4-carboxamide + 5,6,7,8-Tetrahydrofolate  (cytosol)
   Genes: WP_067967859.1

5. IMP cyclohydrolase (IMPC), EC 3.5.4.10
   H2O + IMP <-> 5-Formamido-1-(5-phospho-D-ribosyl)imidazole-4-carboxamide  (cytosol)
   Genes: WP_067967859.1

6. Phosphoribosylglycinamide formyltransferase (GARFT), EC 2.1.2.2
   10-Formyltetrahydrofolate + N1-(5-Phospho-D-ribosyl)glycinamide <-> N2-Formyl-N1-(5-phospho-D-ribosyl)glycinamide + H+ + 5,6,7,8-Tetrahydrofolate  (cytosol)
   Genes: WP_067968202.1 or WP_078058431.1

7. Phosphoribosylformylglycinamidine synthase (PRFGS), EC 6.3.5.3
   ATP + N2-Formyl-N1-(5-phospho-D-ribosyl)glycinamide + L-Glutamine + H2O -> ADP + 2-(Formamido)-N1-(5-phospho-D-ribosyl)acetamidine + L-Glutamate + H+ + Phosphate  (cytosol)
   Genes: WP_067969636.1 and WP_067977057.1

8. Phosphoribosylaminoimidazole synthase (PRAIS), EC 6.3.3.1
   ATP + 2-(Formamido)-N1-(5-phospho-D-ribosyl)acetamidine -> ADP + 5-amino-1-(5-phospho-D-ribosyl)imidazole + 2 H+ + Phosphate  (cytosol)
   Genes: WP_067969648.1

9. Aspartate carbamoyltransferase (ASPCT), EC 2.1.3.2
   L-Aspartate + Carbamoyl phosphate -> N-Carbamoyl-L-aspartate + H+ + Phosphate  (cytosol)
   Genes: WP_067972928.1

10. Dihydroorotase (DHORTS), EC 3.5.2.3
   (S)-Dihydroorotate + H2O <-> N-Carbamoyl-L-aspartate + H+  (cytosol)
   Genes: WP_067972931.1

11. CTP synthase (glutamine) (CTPS2), EC 6.3.4.2
   ATP + L-Glutamine + H2O + UTP -> ADP + CTP + L-Glutamate + 2 H+ + Phosphate  (cytosol)
   Genes: WP_067969091.1

12. Dihydoorotic acid dehydrogenase (quinone8) (DHORD2)
   (S)-Dihydroorotate + Ubiquinone-8 -> Orotate + Ubiquinol-8  (cytosol)
   Genes: WP_067973810.1

13. Orotate phosphoribosyltransferase (ORPT), EC 2.4.2.10
   Orotidine 5'-phosphate + Diphosphate <-> Orotate + 5-Phospho-alpha-D-ribose 1-diphosphate  (cytosol)
   Genes: WP_067968237.1

14. Glutamine phosphoribosyldiphosphate amidotransferase (GLUPRT), EC 2.4.2.14
   L-Glutamine + H2O + 5-Phospho-alpha-D-ribose 1-diphosphate -> L-Glutamate + Diphosphate + 5-Phospho-beta-D-ribosylamine  (cytosol)
   Genes: WP_067969645.1 or WP_067973423.1

15. Phosphoribosylglycinamide synthase (PRAGSr), EC 6.3.4.13
   ATP + Glycine + 5-Phospho-beta-D-ribosylamine <-> ADP + N1-(5-Phospho-D-ribosyl)glycinamide + H+ + Phosphate  (cytosol)
   Genes: WP_067976066.1

16. Dihydroorotic acid (menaquinone-8) (DHORD5)
   (S)-Dihydroorotate + Menaquinone 8 -> Menaquinol 8 + Orotate  (cytosol)
   Genes: WP_067973810.1

17. IMP dehydrogenase (IMPD), EC 1.1.1.205
   H2O + IMP + NAD+ -> H+ + NADH + Xanthosine 5'-phosphate  (cytosol)
   Genes: WP_067969307.1 and WP_067970179.1 and WP_067970182.1

18. GMP synthase (GMPS2), EC 6.3.5.2
   ATP + L-Glutamine + H2O + Xanthosine 5'-phosphate -> AMP + L-Glutamate + GMP + 2 H+ + Diphosphate  (cytosol)
   Genes: WP_067970195.1

19. Orotidine-5'-phosphate decarboxylase (OMPDC), EC 4.1.1.23
   H+ + Orotidine 5'-phosphate -> CO2 + UMP  (cytosol)

20. Phosphoribosylaminoimidazolesuccinocarboxamide synthase (PRASCSi), EC 6.3.2.6
   5-amino-1-(5-phospho-D-ribosyl)imidazole-4-carboxylate + L-Aspartate + ATP -> (S)-2-[5-Amino-1-(5-phospho-D-ribosyl)imidazole-4-carboxamido]succinate + ADP + H+ + Phosphate  (cytosol)
   Genes: WP_067976037.1